A KEGG organism pathway
Organism: Brachyspira pilosicoli B2904 (Prokaryotes > Bacteria > Spirochaetota > Brachyspira)
The steps and any description are KEGG's general ones. This genome's genes are matched to them by orthology.

Reactions:
- O-Phospho-4-hydroxy-L-threonine => 4-Hydroxy-L-threonine. O-Phospho-4-hydroxy-L-threonine + H2O <=> 4-Hydroxy-L-threonine + Orthophosphate (R05086, EC 4.2.3.1). Catalysed by threonine synthase: B2904_orf1561.
- Pyridoxal => Pyridoxal phosphate. ATP + Pyridoxal <=> ADP + Pyridoxal phosphate (R00174, EC 2.7.1.35). Catalysed by pyridoxine kinase: B2904_orf1308.
- Pyridoxine => Pyridoxine phosphate. ATP + Pyridoxine <=> ADP + Pyridoxine phosphate (R01909, EC 2.7.1.35). Catalysed by pyridoxine kinase: B2904_orf1308.
- Pyridoxamine => Pyridoxamine phosphate. ATP + Pyridoxamine <=> ADP + Pyridoxamine phosphate (R02493, EC 2.7.1.35). Catalysed by pyridoxine kinase: B2904_orf1308.

The pathway described above: Vitamin B6 metabolism - Brachyspira pilosicoli B2904
KEGG pathway bpj00750
Class: Metabolism > Metabolism of cofactors and vitamins
